One subsystem of Path2Models BMID000000140960, a genome-scale metabolic model of Streptococcus pneumoniae serotype 19F (strain G54): 1 reaction and 4 genes.
The model assigns no subsystems; reactions are grouped by the KEGG pathway of their KEGG reaction, so a group may be only a fragment of its pathway. Arrows are two-way because the pipeline did not curate directions.

- H(+) + malonyl-CoA(5-) + ADP + phosphate <=> acetyl-CoA(4-) + ATP + bicarbonate in the intracellular. Acetyl-CoA:carbon-dioxide ligase (ADP-forming) (EC 6.4.1.2), encoded by SPG_0389 or SPG_0391 or SPG_0392 or SPG_0393.

Genes: SPG_0389, SPG_0391, SPG_0392, SPG_0393

Subsystem: Tetracycline biosynthesis